One subsystem of SRR9275414.asm1 (Gibbons-Lab/2021_microbiome_course_data), a genome-scale metabolic model of an organism or community that the file does not name: 5 reactions and 1 gene.
The model file names no subsystems; reactions are grouped by the subsystem or pathway that their identifiers have in BiGG, VMH, KEGG or MetaCyc, so a group may be only a fragment of its pathway.

reaction | equation | compartment | EC | gene rule | PMID
Cadaverine aminotranferase | 1,5-Diaminopentane + 2-Oxoglutarate → L-Glutamate + H2O + H+ + Piperideine | cytosol | - | - | -
5-aminopentanoate:2-oxoglutarate aminotransferase | 5-Aminopentanoate + 2-Oxoglutarate ⇌ L-Glutamate + 5-Oxopentanoate | cytosol | 2.6.1.48 | k79_522_31 | -
Glutarate-semialdehyde:NAD+ oxidoreductase | H2O + NAD+ + 5-Oxopentanoate ⇌ Glutarate + 2 H+ + NADH | cytosol | 1.2.1.20 | - | -
Glutarate hydroxylase | 2-Oxoglutarate + Glutarate + O2 → (S)-2-Hydroxyglutarate + CO2 + Succinate | cytosol | - | - | -
Piperideine dehydrogenase | 2 H2O + NAD+ + Piperideine → 5-Aminopentanoate + H+ + NADH | cytosol | 1.5.1 | - | -

Subsystem: Lysine metabolism